One subsystem of blankName (SysBioChalmers/Yarrowia_Multifactor), a genome-scale metabolic model of Yarrowia lipolytica CLIB122: 6 reactions and 6 genes.

1. 4-methyl-2-oxopentanoate dehydrogenase
   NAD + CoA + 4-methyl-2-oxopentanoate -> 3-methylbutanoyl-CoA + NADH + CO2  (mitochondrion)

2. 3-methylbutanoyl-CoA dehydrogenase;
   3-methylbutanoyl-CoA + FAD -> 3-methylcrotonyl-CoA + FADH2  (mitochondrion)
   Genes: YALI0D08690g and YALI0F05038g and YALI0D20768g and YALI0D23815g

3. 3-methylcrotonyl-CoA carboxylase
   3-methylcrotonyl-CoA + bicarbonate + ATP -> 3-methylglutaconyl-CoA + ADP + phosphate  (mitochondrion)
   Genes: YALI0D12573g

4. 3-methylglutaconyl-CoA dehydratase
   3-methylglutaconyl-CoA + H2O -> 3-hydroxy-3-methylglutaryl-CoA  (mitochondrion)
   Genes: YALI0B14619g

5. 3-methyl-2-oxopentanoate dehydrogenase
   NAD + 3-methyl-2-oxobutanoate + CoA -> 2-methylpropanoyl-CoA + NADH + CO2  (mitochondrion)
   Genes: YALI0D08690g and YALI0F05038g and YALI0D20768g and YALI0D23815g

6. (S)3-methyl-2-oxopentanoate dehydrogenase
   NAD + (S)-3-methyl-2-oxopentanoate + CoA -> (S)-2-methylbutanoyl-CoA + NADH + CO2  (mitochondrion)
   Genes: YALI0D08690g and YALI0F05038g and YALI0D20768g and YALI0D23815g

Genes: YALI0D08690g, YALI0F05038g, YALI0D20768g, YALI0D23815g, YALI0D12573g, YALI0B14619g

Subsystem: Valine, leucine and isoleucine degradation